Riboflavin metabolism in Spirochaetaceae bacterium
Subsystem of 1898206.0 (lanl/friendlyNets), a genome-scale metabolic model of Spirochaetaceae bacterium. It holds 8 reactions and 2 genes.
The model file names no subsystems; reactions are grouped by the subsystem or pathway that their identifiers have in BiGG, VMH, KEGG or MetaCyc, so a group may be only a fragment of its pathway.

1. D-ribulose 5-phosphate formate-lyase (L-3,4-dihydroxybutan-2-one 4-phosphate-forming) (rxn05040_c0), EC 4.1.99.12
   D-Ribulose5-phosphate → Formate + 3-4-dihydroxy-2-butanone4-phosphate + H+  (cytosol)
   Genes: UCF97351.1

2. GTP 7,8-8,9-dihydrolase (diphosphate-forming) (rxn00300_c0), EC 3.5.4.25
   3 H2O + GTP → 2,5-Diamino-6-(5'-phosphoribosylamino)-4-pyrimidineone + PPi + Formate + 3 H+  (cytosol)
   Genes: UCF97351.1

3. 2,5-Diamino-6-hydroxy-4-(5-phosphoribosylamino)-pyrimidine 2-aminohydrolase (rxn02475_c0), EC 3.5.4.26
   H2O + H+ + 2,5-Diamino-6-(5'-phosphoribosylamino)-4-pyrimidineone → 5-Amino-6--5-phosphoribosylaminouracil + NH3  (cytosol)
   Genes: UCF97350.1

4. 5-amino-6-(5-phosphoribitylamino)uracil:NADP+ 1'-oxidoreductase (rxn02474_c0), EC 1.1.1.193
   5-Amino-6--5-phosphoribitylaminouracil + NADP ⇌ NADPH + H+ + 5-Amino-6--5-phosphoribosylaminouracil  (cytosol)
   Genes: UCF97350.1

5. 2,5-diamino-6-ribitylamino-4(3H)-pyrimidinone 5'-phosphate deaminase (rxn10506_c0), EC 3.5.4.-
   2,5-diamino-6-ribitylamino-4(3H)-pyrimidinone 5'-phosphate + H2O + H+ → NH3 + 5-Amino-6--5-phosphoribitylaminouracil  (cytosol)
   Genes: UCF97350.1

6. 6,7-Dimethyl-8-(1-D-ribityl)lumazine:6,7-dimethyl-8-(1-D-ribityl)lumazine 2,3-butanediyltransferase (rxn00048_c0), EC 2.5.1.9
   2 6-7-Dimethyl-8--1-D-ribityllumazine + H+ → 4--1-D-Ribitylamino-5-aminouracil + Riboflavin  (cytosol)

7. ATP:riboflavin 5'-phosphotransferase (rxn00392_c0), EC 2.7.1.26
   ATP + Riboflavin → ADP + FMN + H+  (cytosol)

8. ATP:FMN adenylyltransferase (rxn00122_c0), EC 2.7.7.2
   ATP + FMN → PPi + FAD  (cytosol)